1290.0 (lanl/friendlyNets): Pantothenate and CoA biosynthesis
Organism: Staphylococcus hominis
14 reactions and 10 genes.
The model file names no subsystems; reactions are grouped by the subsystem or pathway that their identifiers have in BiGG, VMH, KEGG or MetaCyc, so a group may be only a fragment of its pathway.

- apo-ACP + CoA ⇌ Adenosine 3-5-bisphosphate + ACP in the cytosol. CoA:apo-[acyl-carrier-protein] pantetheinephosphotransferase (EC 2.7.8.-, 2.7.8.7), encoded by QKW66785.1.
- PAN + ATP → ADP + H+ + 4-phosphopantothenate in the cytosol. ATP:pantothenate 4'-phosphotransferase (EC 2.7.1.33), encoded by QKW66734.1.
- CTP + L-Cysteine + 4-phosphopantothenate → (R)-4'-Phosphopantothenoyl-L-cysteine + PPi + CMP + 2 H+ in the cytosol. (R)-4'-Phosphopantothenate:L-cysteine ligase (EC 6.3.2.5), encoded by QKW67412.1.
- H+ + (R)-4'-Phosphopantothenoyl-L-cysteine → CO2 + Phosphopantetheine in the cytosol. N-[(R)-4'-Phosphopantothenoyl]-L-cysteine carboxy-lyase (EC 4.1.1.36), encoded by QKW67412.1.
- Phosphopantetheine + ATP → PPi + Dephospho-CoA in the cytosol. ATP:pantetheine-4'-phosphate adenylyltransferase (EC 2.7.7.3), encoded by QKW67476.1.
- Dephospho-CoA + ATP → ADP + CoA + H+ in the cytosol. ATP:dephospho-CoA 3'-phosphotransferase (EC 2.7.1.24), encoded by QKW67010.1.
- ATP + L-Cysteine + 4-phosphopantothenate → PPi + AMP + 2 H+ + (R)-4'-Phosphopantothenoyl-L-cysteine in the cytosol. (R)-4'-Phosphopantothenate:L-cysteine ligase (EC 6.3.2.5, 6.3.2.51), encoded by QKW67412.1.
- Pantoate + NADP ⇌ 2-Dehydropantoate + NADPH + H+ in the cytosol. (R)-Pantoate:NADP+ 2-oxidoreductase (EC 1.1.1.169), encoded by QKW68182.1 or QKW66456.1.
- H2O + 3-Methyl-2-oxobutanoate + 5-10-Methylenetetrahydrofolate ⇌ Tetrahydrofolate + 2-Dehydropantoate in the cytosol. 5,10-Methylenetetrahydrofolate:3-methyl-2-oxobutanoate hydroxymethyltransferase (EC 2.1.2.11), encoded by QKW68183.1.
- Pantetheine + ATP → ADP + H+ + Phosphopantetheine in the cytosol. ATP:pantothenate 4'-phosphotransferase (EC 2.7.1.33, 2.7.1.34), encoded by QKW66734.1.
- ALCTT + NADPH + H+ ⇌ NADP + 2,3-Dihydroxy-isovalerate in the cytosol. 2,3-Dihydroxy-3-methylbutanoate:NADP+ oxidoreductase (isomerizing) (EC 1.1.1.86), encoded by QKW66800.1.
- 2,3-Dihydroxy-isovalerate → 3-Methyl-2-oxobutanoate + H2O in the cytosol. 2,3-Dihydroxy-3-methylbutanoate hydro-lyase (EC 4.2.1.9), encoded by QKW66803.1.
- ATP + Pantoate → ADP + H+ + (2R)-2-hydroxy-3,3-dimethyl-4-(phosphonatooxy)butanoate in the cytosol. ATP:(R)-pantoate 4-phosphotransferase (EC 2.7.1.169), no gene assigned.
- (2R)-2-hydroxy-3,3-dimethyl-4-(phosphonatooxy)butanoate + ATP + beta-Alanine → PPi + AMP + 2 H+ + 4-phosphopantothenate in the cytosol. (R)-4-phosphopantoate:beta-alanine ligase (AMP-forming) (EC 6.3.2.36), no gene assigned.

Genes: QKW67412.1, QKW66803.1, QKW67010.1, QKW67476.1, QKW66785.1, QKW66734.1, QKW68182.1, QKW66456.1, QKW68183.1, QKW66800.1